2,4-dinitrotoluene degradation in an organism or community that the file does not name
Subsystem of GCA_001077535.2 (dienerlab/2026_strain_course), a genome-scale metabolic model of an organism or community that the file does not name. It holds 3 reactions and 1 gene.

reaction | equation | compartment | EC | gene rule | PMID
rxn00671_c0: 2-Methyl-3-oxopropanoate:NAD+ oxidoreductase (CoA-propanoylating) | NAD + CoA + 3-Oxo-2-methylpropanoate -> CO2 + NADH + Propionyl-CoA | cytosol | 1.2.1.27 | CP011968_1_621 | -
rxn02424_c0: 3-Oxopropanoate:NAD+ oxidoreductase (decarboxylating, CoA-acetylating) | H2O + NAD + CoA + 3-Oxo-2-methylpropanoate -> H+ + NADH + H2CO3 + Propionyl-CoA | cytosol | 1.2.1.27 | CP011968_1_621 | -
rxn15094_c0: (S)-Methylmalonate semialdehyde:NAD+ oxidoreductase (CoA-propanoylating) | NAD + CoA + (2S)-2-methyl-3-oxopropanoate -> CO2 + NADH + Propionyl-CoA | cytosol | 1.2.1.27 | CP011968_1_621 | -